Model Exported from COBRA Toolbox (emilpaulitz/PCM): MetaCyc:L-glutamine degradation I
Organism: an organism or community that the file does not name
4 reactions and 4 genes.

1. L-glutamine amidohydrolase, EC 1.4.7.1, 2.6.1.85, 6.3.4.2, 6.3.5.5
   H2O, water + Glutamine => Glutamate + Ammonia  (chloroplast)
   Genes: ATShahdara_2G27450

2. L-glutamine amidohydrolase, EC 1.4.7.1, 2.6.1.85, 6.3.4.2, 6.3.5.5
   H2O, water + Glutamine => Glutamate + Ammonia  (chloroplast)
   Genes: ATShahdara_2G39290

3. L-glutamine amidohydrolase, EC 1.4.7.1, 2.6.1.85, 6.3.4.2, 6.3.5.5
   H2O, water + Glutamine => Glutamate + Ammonia  (chloroplast)
   Genes: ATShahdara_5G12990

4. L-glutamine amidohydrolase, EC 1.4.7.1, 2.6.1.85, 6.3.4.2, 6.3.5.5
   H2O, water + Glutamine => Glutamate + Ammonia  (chloroplast)
   Genes: ATShahdara_5G52290

Genes: ATShahdara_2G27450, ATShahdara_2G39290, ATShahdara_5G12990, ATShahdara_5G52290